1432052.0 (lanl/friendlyNets), a genome-scale metabolic model of Eisenbergiella tayi: subsystems with one or two reactions
The model file names no subsystems; reactions are grouped by the subsystem or pathway that their identifiers have in BiGG, VMH, KEGG or MetaCyc, so a group may be only a fragment of its pathway.

Biosynthesis of siderophore group nonribosomal peptides
- H2O + Isochorismate => Pyruvate + 2,3-Dihydroxy-2,3-dihydrobenzoate in the cytosol. Isochorismate pyruvate-hydrolase (EC 3.3.2.1), encoded by WP_069410805.1 or WP_081336392.1.

Benzoate degradation
- NADP + (S)-3-Hydroxybutyryl-CoA <=> NADPH + Acetoacetyl-CoA + H+ in the cytosol. (S)-3-Hydroxybutanoyl-CoA:NADP+ oxidoreductase (EC 1.1.1.157), encoded by BLA28_RS22650 [WP_009255232.1].
- 4-Carboxymuconolactone + H+ => 3-oxoadipate-enol-lactone + CO2 in the cytosol. 4-Carboxymuconolactone carboxy-lyase (EC 4.1.1.44), encoded by WP_069154642.1 or WP_069409990.1.

D-arabinose degradation II
- D-Arabinose <=> D-Ribulose in the cytosol. D-arabinose aldose-ketose-isomerase (EC 5.3.1.3), encoded by WP_044963727.1.

Taurine and hypotaurine metabolism
- ATP + Acetate <=> Acetylphosphate + ADP in the cytosol. ATP:acetate phosphotransferase (EC 2.7.2.1, 2.7.2.15), encoded by WP_069410563.1 or WP_159464079.1 or WP_069151586.1.
- Phosphate + Acetyl-CoA <=> CoA + Acetylphosphate in the cytosol. acetyl-CoA:phosphate acetyltransferase (EC 2.3.1.8), encoded by pta [WP_044967081.1].

Polycyclic aromatic hydrocarbon degradation
- O2 + 1-Hydroxy-2-naphthoate + NADH + 2 H+ => 1,2-Naphthalenediol + H2O + NAD + CO2 in the cytosol. 1-hydroxy-2-naphthoate,NADH:oxygen oxidoreductase (2-hydroxylating, decarboxylating) (EC 1.14.13.1, 1.14.13.135), encoded by WP_069151928.1.

2-deoxy-D-glucose 6-phosphate degradation
- 2-Deoxy-D-gluconate + NAD <=> 3-Dehydro-2-deoxy-D-gluconate + NADH + H+ in the cytosol. 2-deoxy-D-gluconate 3-dehydrogenase (EC 1.1.1.125), encoded by BLA28_RS00485 [WP_009254189.1].

Fatty Acid Degradation
- 2 Acetyl-CoA <=> CoA + Acetoacetyl-CoA in the cytosol. Acetyl-CoA:acetyl-CoA C-acetyltransferase (EC 2.3.1.9), encoded by BLA28_RS22640 [WP_016360081.1] or WP_069155036.1 or BLA28_RS22640 [WP_016360081.1] or WP_069155036.1.

Steroid hormone biosynthesis
- Estrone 3-sulfate + H2O <=> Sulfate + Estrone + H+ in the cytosol. Estrone 3-sulfate sulfohydrolase (EC 3.1.6.1, 3.1.6.2), encoded by WP_069411132.1 or WP_069410477.1 or WP_069411112.1 or WP_069411370.1 or WP_159464070.1 or WP_069410412.1 or WP_069409021.1 or WP_069409645.1 or WP_069411059.1 or WP_069411265.1 or WP_069408840.1 or WP_069152679.1 or WP_069408645.1.

Phosphonate and phosphinate metabolism
- Ciliatine + Pyruvate <=> L-Alanine + Phosphonoacetaldehyde in the cytosol. (2-Aminoethyl)phosphonate:pyruvate aminotransferase (EC 2.6.1.37), encoded by WP_069410265.1.
- Phosphonoacetaldehyde + H2O => Phosphate + H+ + Acetaldehyde in the cytosol. 2-Phosphonoacetaldehyde phosphonohydrolase (EC 3.11.1.1), encoded by WP_069410167.1.

L-lysine biosynthesis I
- L-Aspartate4-semialdehyde + Pyruvate => Dihydrodipicolinate + 2 H2O + H+ in the cytosol. L-Aspartate-4-semialdehyde hydro-lyase (adding pyruvate and cyclizing) (EC 4.2.1.52), encoded by WP_069154790.1.

catechol degradation to beta-ketoadipate
- Muconolactone <=> cis,cis-Muconate + H+ in the cytosol. 2,5-Dihydro-5-oxofuran-2-acetate lyase (decyclizing) (EC 5.5.1.1), encoded by WP_069409714.1.

Riboflavin metabolism
- Riboflavin + ATP => FMN + ADP + H+ in the cytosol. ATP:riboflavin 5'-phosphotransferase (EC 2.7.1.26), encoded by WP_069408685.1.
- ATP + FMN => FAD + PPi in the cytosol. ATP:FMN adenylyltransferase (EC 2.7.7.2), encoded by WP_069408685.1.

Lipoic acid metabolism
- Lipoate + ATP => Lipoyl-AMP + PPi in the cytosol. ATP:lipoate adenylyltransferase (EC 2.7.7.63), encoded by WP_069409342.1.
- (R)-Lipoic acid + ATP => PPi + Lipoyl-AMP in the cytosol. ATP:lipoate adenylyltransferase (EC 2.7.7.63), encoded by WP_069409342.1.

superoxide radicals degradation
- O2 + H2O2 => 2 O2- + 2 H+ in the cytosol. Superoxide:superoxide oxidoreductase (EC 1.15.1.1), encoded by WP_081331185.1.

choline-O-sulfate degradation
- Choline sulfate + H2O => Sulfate + H+ + Choline in the cytosol. Choline sulfate sulfohydrolase (EC 3.1.6.6), encoded by WP_141703207.1 or WP_069408477.1 or WP_081331429.1 or WP_069150825.1 or WP_069155163.1 or WP_159463988.1 or WP_069408932.1 or WP_270560563.1 or WP_069408393.1.

Aminoacyl-tRNA biosynthesis
- tRNA(Pro) + ATP + L-Proline => L-Prolyl-tRNA(Pro) + PPi + AMP + 2 H+ in the cytosol. L-Proline:tRNA(Pro) ligase (AMP-forming) (EC 6.1.1.15), encoded by WP_069410917.1.

Dioxin degradation
- SALC + NADH + O2 + 2 H+ => Catechol + H2O + NAD + CO2 in the cytosol. salicylate,NADH:oxygen oxidoreductase (1-hydroxylating, decarboxylating) (EC 1.14.13.1), encoded by WP_069151928.1.

rubber biosynthesis
- Farnesyldiphosphate + Isopentenyldiphosphate => trans,trans,cis-Geranylgeranyl diphosphate + PPi + H+ in the cytosol. Farnesyl diphosphate:Isopentenyl diphosphate farnesyl cistransferase (EC 2.5.1.-), encoded by WP_270561083.1.

glycerol degradation V
- Phosphoenolpyruvate + Glycerone <=> Pyruvate + Glycerone-phosphate in the cytosol. Phosphoenolpyruvate:glycerone phosphotransferase (EC 2.7.1.121), encoded by BLA28_RS04515 [WP_009251556.1] or BLA28_RS03980 [WP_009251435.1] or BLA28_RS28280 [WP_009256469.1] or WP_069411341.1.

Glutathione metabolism
- H2O + Cys-Gly <=> Glycine + L-Cysteine in the cytosol. L-cysteinylglycine dipeptidase (EC 3.4.11.1, 3.4.11.2, 3.4.11.23), encoded by WP_069411023.1 or WP_069410336.1 or WP_009256118.1 or WP_069150939.1 or WP_069411153.1 or WP_069422730.1 or WP_081332517.1 or WP_069408492.1.

heterolactic fermentation
- 6-Phospho-D-gluconate + NAD => NADH + CO2 + D-Ribulose5-phosphate in the cytosol. rxn11040 (EC 1.1.1.343, 1.1.1.44), encoded by WP_069410722.1.

ATP biosynthesis
- ADP [cytosol] + Phosphate [cytosol] + 4 H+ [extracellular space] <=> H2O [cytosol] + ATP [cytosol] + 3 H+ [cytosol]. F(1)-ATPase (EC 3.6.3.14, 7.1.2.2), encoded by (WP_069409001.1 and atpD [WP_044971112.1] and BLA28_RS20425 [WP_009251920.1] and atpG [WP_044971114.1] and atpC [WP_009251911.1] and WP_009251914.1) or atpB [WP_069150866.1] or atpE [WP_009251917.1].
- ADP [cytosol] + Phosphate [cytosol] + 4 H+ [extracellular space] => H2O [cytosol] + ATP [cytosol] + 3 H+ [cytosol]. coupling factors (F0, F1 and CF1) (EC 3.6.3.14, 7.1.2.2), no gene assigned.

Tyrosine metabolism
- Acetoacetate + H+ + Fumarate <=> Fumarylacetoacetate + H2O in the cytosol. 4-fumarylacetoacetate fumarylhydrolase (EC 3.7.1.2), encoded by WP_044970583.1.

adenosylcobalamin biosynthesis II (aerobic)
- UroporphyrinogenIII + S-Adenosyl-L-methionine <=> Precorrin 1 + S-Adenosyl-homocysteine + H+ in the cytosol. S-adenosyl-L-methionine:uroporphyrinogen-III C-methyltransferase (EC 2.1.1.107), encoded by WP_069408517.1 or WP_069408449.1.
- S-Adenosyl-L-methionine + Precorrin 1 <=> S-Adenosyl-homocysteine + Precorrin 2 in the cytosol. S-adenosyl-L-methionine:precorrin-1 C-methyltransferase (EC 2.1.1.107), encoded by WP_069408517.1 or WP_069408449.1.

superpathway of methylglyoxal degradation
- D-Lactate + Ubiquinone-8 => Pyruvate + Ubiquinol-8 in the cytosol. D-lactate dehydrogenase (EC 1.1.-.-, 1.1.2.4, 1.1.5.-), encoded by WP_069409242.1.

phenylmercury acetate degradation
- Hg + NADP <=> NADPH + H+ + Hg2+ in the cytosol. Hg:NADP+ oxidoreductase (EC 1.16.1.1), encoded by WP_069152256.1.

Lysine degradation
- 5-Aminopentanamide + H2O => 5-Aminopentanoate + NH3 in the cytosol. 5-Aminopentanamide amidohydrolase (EC 3.5.1.30), encoded by WP_069409884.1.
- 2-Oxo-6-aminocaproate => delta1-Piperideine-2-carboxylate + H2O + H+ in the cytosol. 6-Amino-2-oxohexanoate cyclation, no gene assigned.

long-chain fatty acid activation
- ATP + CoA + ocdca => PPi + AMP + H+ + strcoa in the cytosol. acyl-coenzyme A ligase (EC 6.2.1.3), encoded by WP_069152620.1 or WP_006567742.1 or WP_069408511.1.
- ATP + CoA + Myristic acid => PPi + AMP + H+ + Myristoyl-CoA in the cytosol. acyl-coenzyme A ligase (EC 6.2.1.3), encoded by WP_069152620.1 or WP_006567742.1 or WP_069408511.1.

Caprolactam degradation
- 2-Oxepanone + H2O <=> 6-Hydroxyhexanoate + H+ in the cytosol. epsilon-Caprolactone lactonohydrolase (EC 3.1.1.-, 3.1.1.17), encoded by WP_069152192.1 or WP_044968867.1.

beta-Alanine metabolism
- beta-Alanine + NADH + 2 H+ <=> 3-Aminopropanal + H2O + NAD in the cytosol. 3-aminopropanal:NAD+ oxidoreductase (EC 1.2.1.-, 1.2.1.19, 1.2.1.3), encoded by WP_069411262.1 or WP_069410145.1 or WP_243004120.1.

Aminobenzoate degradation
- 4-Nitrophenyl phosphate + H2O => PNP + Phosphate in the cytosol. 4-Nitrophenyl phosphate phosphohydrolase (EC 3.1.3.1, 3.1.3.2, 3.1.3.41), encoded by BLA28_RS02355 [WP_069151958.1] or WP_171905984.1.

9-decynoate biosynthesis
- Decanoate + ATP + ACP => PPi + AMP + H+ + Decanoyl-ACP in the cytosol. acyl-[acyl-carrier-protein] synthetase  (n-C10:0) (EC 6.2.1.20), encoded by acpP [WP_016359696.1] or acpP [WP_009254856.1] or WP_044971419.1.

sedoheptulose bisphosphate bypass
- ATP + Sedoheptulose7-phosphate => ADP + H+ + Sedoheptulose 1,7-bisphosphate in the cytosol. ATP:Sedoheptulose 7-phosphate 1-phosphotransferase (EC 2.7.1.11), encoded by pfkA [WP_009256224.1] or BLA28_RS20970 [WP_044970409.1].

enterobacterial common antigen biosynthesis
- dTDP-4-amino-4,6-dideoxy-D-galactose + 2-Oxoglutarate <=> L-Glutamate + dTDP-4-oxo-6-deoxy-D-glucose in the cytosol. dTDP-4-amino-4,6-dideoxy-D-galactose:2-oxoglutarate aminotransferase (EC 2.6.1.-, 2.6.1.33, 2.6.1.59), encoded by WP_069409692.1.
- UDP-N-acetylglucosamine + Undecaprenylphosphate => UMP + Undecaprenyl diphospho N-acetyl-glucosamine in the cytosol. UDP-N-acetyl-D-glucosamine:undecaprenyl-phosphate N-acetyl-D-glucosamine phosphotransferase (EC 2.7.8.33), no gene assigned.

pentose phosphate pathway (oxidative branch) I
- NADP + D-glucose-6-phosphate <=> NADPH + H+ + 6-phospho-D-glucono-1-5-lactone in the cytosol. D-glucose-6-phosphate:NADP+ 1-oxidoreductase (EC 1.1.1.363, 1.1.1.49), encoded by WP_069410721.1.

Xylene degradation
- NAD + CoA + Propanal <=> NADH + H+ + Propionyl-CoA in the cytosol. propanal:NAD+ oxidoreductase (CoA-acylating) (EC 1.2.1.-, 1.2.1.87), encoded by WP_044972983.1.

superpathway of fucose and rhamnose degradation
- alpha-L-Rhamnose <=> beta-L-Rhamnose in the cytosol. RXN0-5306 (EC 5.1.3.-, 5.1.3.32), encoded by WP_009254186.1.
- 6-deoxy-alpha-L-galactopyranose <=> 6-deoxy-beta-L-galactopyranose in the cytosol. RXN0-5298 (EC 5.1.3.-, 5.1.3.29), encoded by BLA28_RS19845 [WP_044963724.1] or BLA28_RS11175 [WP_009253761.1].

thiamine diphosphate biosynthesis I (E. coli)
- (2R,5Z)-4-methyl-5-[2-(phosphonatooxy)ethylidene]-2,5-dihydro-1,3-thiazole-2-carboxylate + 2 H+ + 4-Amino-2-methyl-5-diphosphomethylpyrimidine => CO2 + PPi + Thiamine phosphate in the cytosol. thiamin phosphate synthase (EC 2.5.1.3), encoded by WP_270561060.1.

prenylated FMNH2 biosynthesis
- FMNH2 + DMAP <=> 3,3,4,5-tetramethyl-7-[(2S,3S,4R)-2,3,4-trihydroxy-5-(phosphonatooxy)pentyl]-2,3-dihydro-1H,7H-naphtho[1,8-fg]pteridine-9,11(8H,10H)-dione + Phosphate in the cytosol. rxn46694_c0 (EC 2.5.1.129), encoded by WP_069410379.1.

L-lysine degradation V
- D-Lysine + H2O + O2 <=> 2-Oxo-6-aminocaproate + NH3 + H2O2 in the cytosol. rxn42530_c0, encoded by WP_069410062.1.

pyruvate fermentation to acetate and lactate I
- NAD + CoA + Pyruvate => NADH + CO2 + Acetyl-CoA in the cytosol. pyruvate:NAD+ 2-oxidoreductase (CoA-acetylating) (EC 1.2.1.-, 1.2.1.M10, 1.2.4.1), encoded by WP_069409341.1.

S-methyl-5'-thioadenosine degradation III
- 5-Methylthioadenosine + H2O + H+ => 5'-Deoxy-5'-methylthioinosine + NH3 in the cytosol. S-methyl-5'-thioadenosine amidohydrolase (EC 3.5.4.31), encoded by WP_044967125.1 or WP_044967125.1.

methylerythritol phosphate pathway I
- Oxidized-flavodoxins + H2O + 1-Hydroxy-2-methyl-2-butenyl 4-diphosphate <=> Reduced-flavodoxins + 2 H+ + 2-C-methyl-D-erythritol2-4-cyclodiphosphate in the cytosol. rxn43581_c0 (EC 1.17.7.3), encoded by WP_270561074.1.

glycogen degradation I
- Phosphate + Maltotetraose => Glucose-1-phosphate + Amylotriose in the cytosol. maltodextrin phosphorylase (EC 2.4.1.1), encoded by WP_081336542.1 or BLA28_RS20050 [WP_009251858.1].

Tryptophan metabolism
- 2-Amino-3-carboxymuconate semialdehyde => Quinolinate + H2O in the cytosol. rxn02989, no gene assigned.

L-lysine degradation VII
- H2O2 + 2-Oxo-6-aminocaproate => H2O + CO2 + 5-Aminopentanoate in the cytosol. RXN-8243, no gene assigned.

poly(ribitol phosphate) wall teichoic acid biosynthesis I (B. subtilis)
- UDP-N-acetyl-D-mannosamine + Undecaprenyl diphospho N-acetyl-glucosamine => N-Acetyl-beta-D-mannosaminyl-1,4-N-acetyl-D- glucosaminyldiphosphoundecaprenol + UDP in the cytosol. UDP-N-acetyl-D-mannosamine:N-acetyl-beta-D-glucosaminyldiphosphoundecaprenol beta-1,4-N-acetylmannosaminyltransferase (EC 2.4.1.187), no gene assigned.

trehalose biosynthesis I
- UDP + Trehalose 6-phosphate => UDP-glucose + D-glucose-6-phosphate in the cytosol. UDPglucose:D-glucose-6-phosphate 1-alpha-D-glucosyltransferase (EC 2.4.1.15), no gene assigned.

L-histidine degradation V
- Pyruvate + L-Histidine => L-Alanine in the cytosol. rxn45106_c0 (EC 2.6.1.58), no gene assigned.

mixed acid fermentation
- Phosphate + Oxaloacetate => Phosphoenolpyruvate + H2CO3 in the cytosol. phosphate:oxaloacetate carboxy-lyase (phosphorylating) (EC 4.1.1.31), no gene assigned.

L-methionine biosynthesis I
- Dehydroalanine => 2-iminiopropanoate in the cytosol. rxn41492_c0, no gene assigned.
- H2O + 2-iminiopropanoate => NH3 + Pyruvate in the cytosol. rxn44493_c0, no gene assigned.

L-cysteine degradation II
- L-Cysteine => H+ + H2S + Dehydroalanine in the cytosol. rxn47875_c0, no gene assigned.

sulfur oxidation II (Fe+3-dependent)
- GSH + S => S-Sulfanylglutathione in the cytosol. R08677 (EC 1.13.11.18), no gene assigned.

sulfide oxidation III (persulfide dioxygenase)
- H2O + O2 + S-Sulfanylglutathione => GSH + H+ + Sulfite in the cytosol. S-sulfanylglutathione:oxygen oxidoreductase (EC 1.13.11.18), no gene assigned.